Fatty Acid Degradation in Pantoea rwandensis
Subsystem of KBase model GCF_000759475.1, a genome-scale metabolic model of Pantoea rwandensis. It holds 4 reactions and 4 genes.
The model file names no subsystems; reactions are grouped by the subsystem or pathway that their identifiers have in BiGG, VMH, KEGG or MetaCyc, so a group may be only a fragment of its pathway.

- NAD + (S)-3-Hydroxybutyryl-CoA <-> NADH + H+ + Acetoacetyl-CoA in the cytosol. (S)-3-Hydroxybutanoyl-CoA:NAD+ oxidoreductase (EC 1.1.1.211, 1.1.1.35), encoded by LH22_RS01245 and LH22_RS08495.
- 2 Acetyl-CoA <-> CoA + Acetoacetyl-CoA in the cytosol. Acetyl-CoA:acetyl-CoA C-acetyltransferase (EC 2.3.1.9), encoded by (LH22_RS08490 and LH22_RS01250) or (LH22_RS08490 and LH22_RS01250).
- (S)-3-Hydroxybutyryl-CoA <-> (R)-3-Hydroxybutanoyl-CoA in the cytosol. (S)-3-Hydroxybutanoyl-CoA 3-epimerase (EC 5.1.2.3), encoded by LH22_RS01245 and LH22_RS08495.
- (S)-3-Hydroxybutyryl-CoA <-> H2O + Crotonyl-CoA in the cytosol. (S)-3-Hydroxybutanoyl-CoA hydro-lyase (EC 4.2.1.-, 4.2.1.17, 4.2.1.55), encoded by LH22_RS01245 and LH22_RS08495.